A KEGG organism pathway
Organism: Leptolyngbya sp. O-77 (Prokaryotes > Bacteria > Cyanobacteriota > Leptolyngbya)
Derived from the reference map by orthology, which does not show that the pathway is active here.

## Reaction sequence 1 (genes listed for only part of it)
1. Tetrahydrofolate <=> 5,10-Methylenetetrahydrofolate. 5,10-Methylenetetrahydrofolate + Glycine + H2O <=> Tetrahydrofolate + L-Serine (R00945, EC 2.1.2.1). Catalysed by glycine hydroxymethyltransferase: glyA (O77CONTIG1_01207).
2. 5,10-Methylenetetrahydrofolate <=> 5,10-Methenyltetrahydrofolate. 5,10-Methylenetetrahydrofolate + NADP+ <=> 5,10-Methenyltetrahydrofolate + NADPH (R01220, EC 1.5.1.5). Catalysed by methylenetetrahydrofolate dehydrogenase (NADP+) / methenyltetrahydrofolate cyclohydrolase: folD (O77CONTIG1_01453).
3. 5,10-Methenyltetrahydrofolate <=> 10-Formyltetrahydrofolate. 5,10-Methenyltetrahydrofolate + H2O <=> 10-Formyltetrahydrofolate + H+ (R01655, EC 3.5.4.9). Catalysed by methylenetetrahydrofolate dehydrogenase (NADP+) / methenyltetrahydrofolate cyclohydrolase: folD.
4. 10-Formyltetrahydrofolate <=> Tetrahydrofolate. Reaction R00943. No gene is listed for this step.

## Reaction sequence 2 (genes listed for only part of it)
1. L-Methionine => S-Adenosyl-L-methionine. Orthophosphate + Diphosphate + S-Adenosyl-L-methionine <=> ATP + L-Methionine + H2O (R00177, EC 2.5.1.6). Catalysed by S-adenosylmethionine synthetase: metK (O77CONTIG1_02873).
2. S-Adenosyl-L-methionine => S-Adenosyl-L-homocysteine. S-Adenosyl-L-methionine + DNA cytosine <=> S-Adenosyl-L-homocysteine + 5-Methylcytosine in DNA (R04858, EC 2.1.1.37). Catalysed by DNA (cytosine-5)-methyltransferase 1: haeIIIM (O77CONTIG1_01332), bspRIM (O77CONTIG1_04591).
3. S-Adenosyl-L-homocysteine => L-Homocysteine. S-Adenosyl-L-homocysteine + H2O <=> Adenosine + L-Homocysteine (R00192, EC 3.13.2.1). Catalysed by adenosylhomocysteinase: ahcY (O77CONTIG1_03942).
4. L-Serine + L-Homocysteine => L-Cystathionine. Reaction R01290. No gene is listed for this step.

## Further reactions
  Betaine aldehyde => Betaine. Betaine aldehyde + NAD+ + H2O <=> Betaine + NADH + 2 H+ (R02565, EC 1.2.1.8). Catalysed by betaine-aldehyde dehydrogenase: prr (O77CONTIG1_00750).
  Betaine aldehyde => Betaine. Betaine aldehyde + NADP+ + H2O <=> Betaine + NADPH + 2 H+ (R02566, EC 1.2.1.8). Catalysed by betaine-aldehyde dehydrogenase: prr.
  5-Methyltetrahydrofolate <=> Tetrahydrofolate. 5-Methyltetrahydrofolate + L-Homocysteine <=> Tetrahydrofolate + L-Methionine (R00946, EC 2.1.1.13). Catalysed by 5-methyltetrahydrofolate--homocysteine methyltransferase: metH_1 (O77CONTIG1_00596), metH_3 (O77CONTIG1_00598).
  Tetrahydrofolate <=> 5,10-Methylenetetrahydrofolate. [Protein]-S8-aminomethyldihydrolipoyllysine + Tetrahydrofolate <=> Dihydrolipoylprotein + 5,10-Methylenetetrahydrofolate + Ammonia (R04125, EC 2.1.2.10). Catalysed by glycine cleavage system T protein (aminomethyltransferase): gcvT_1 (O77CONTIG1_01118), gcvT_3 (O77CONTIG1_04437).
  5,10-Methylenetetrahydrofolate <=> Tetrahydrofolate. 5,10-Methylenetetrahydrofolate + dUMP + NADPH + H+ <=> Tetrahydrofolate + dTMP + NADP+ (R06613, EC 2.1.1.148). Catalysed by thymidylate synthase (FAD): O77CONTIG1_01734.
  5,10-Methylenetetrahydrofolate => 5-Methyltetrahydrofolate. 5-Methyltetrahydrofolate + NAD+ <=> 5,10-Methylenetetrahydrofolate + NADH + H+ (R07168, EC 1.5.1.54). Catalysed by methylenetetrahydrofolate reductase (NADH): yitJ (O77CONTIG1_00646).
  5,10-Methenyltetrahydrofolate => Folinic acid. Folinic acid <=> 5,10-Methenyltetrahydrofolate + H2O (R02300, EC 2.1.2.10). Catalysed by glycine cleavage system T protein (aminomethyltransferase): gcvT_1, gcvT_3.
  Folinic acid => 5,10-Methenyltetrahydrofolate. ATP + Folinic acid + H+ <=> ADP + Orthophosphate + 5,10-Methenyltetrahydrofolate (R02301, EC 6.3.3.2). Catalysed by 5-formyltetrahydrofolate cyclo-ligase: O77CONTIG1_01652, O77CONTIG1_02597.
  5,10-Methenyltetrahydrofolate => Tetrahydrofolate. 5'-Phosphoribosylglycinamide + 5,10-Methenyltetrahydrofolate + H2O <=> 5'-Phosphoribosyl-N-formylglycinamide + Tetrahydrofolate (R04326, EC 2.1.2.2). Catalysed by phosphoribosylglycinamide formyltransferase 1: purN (O77CONTIG1_01534).
  10-Formyltetrahydrofolate => Tetrahydrofolate. 10-Formyltetrahydrofolate + H2O <=> Formate + Tetrahydrofolate (R00944, EC 3.5.1.10). Catalysed by formyltetrahydrofolate deformylase: purU (O77CONTIG1_01171).
  10-Formyltetrahydrofolate <=> Tetrahydrofolate. 10-Formyltetrahydrofolate + 5'-Phosphoribosylglycinamide <=> Tetrahydrofolate + 5'-Phosphoribosyl-N-formylglycinamide (R04325, EC 2.1.2.2). Catalysed by phosphoribosylglycinamide formyltransferase 1: purN.
  10-Formyltetrahydrofolate <=> Tetrahydrofolate. 10-Formyltetrahydrofolate + 1-(5'-Phosphoribosyl)-5-amino-4-imidazolecarboxamide <=> Tetrahydrofolate + 1-(5'-Phosphoribosyl)-5-formamido-4-imidazolecarboxamide (R04560, EC 2.1.2.3). Catalysed by phosphoribosylaminoimidazolecarboxamide formyltransferase / IMP cyclohydrolase: purH (O77CONTIG1_00909).

## Other genes on the map
  gcvP (O77CONTIG1_02102): Glycine dehydrogenase (decarboxylating) [K00281; EC 1.4.4.2]
  lpdA_2 (O77CONTIG1_03326): Dihydrolipoyl dehydrogenase [K00382; EC 1.8.1.4]
  gcvH (O77CONTIG1_01117): Glycine cleavage system H protein [K02437]

The pathway described above: One carbon pool by folate - Leptolyngbya sp. O-77
KEGG pathway let00670
Class: Metabolism > Metabolism of cofactors and vitamins

## Modules complete in this genome
  Glycine cleavage system (M00621)
